One subsystem of Borkfalkia_sp904373255_corn_gapFilled_adapted (ParkinsonLab/Chicken_microbiome), a genome-scale metabolic model of an organism or community that the file does not name: 3 reactions and 19 genes.

1. ATP phosphohydrolase (protein-secreting), EC 7.6.2.2, 3.6.3.44
   H2O + ATP -> H+ + ADP + Phosphate  (cytosol)
   Genes: (k141_106_1074_2471 or k141_217_11432_12361 or k141_217_6722_8656 or k141_400_4904_3444) and (k141_221_2078_1359 or k141_255_27098_25500 or k141_286_693_2339 or k141_360_2289_535 or k141_404_6555_4795 or k141_408_17567_16614 or k141_431_4709_3063 or k141_440_2299_3156 or k141_468_878_2614) and (k141_255_25123_23654 or k141_404_4699_2921 or k141_431_3007_1268) and k141_400_2481_1108 and k141_436_2557_1415

2. UTP:ammonia ligase(ADP-forming), EC 6.3.4.2
   ATP + NH3 + UTP -> 2 H+ + ADP + Phosphate + CTP  (cytosol)
   Genes: k141_304_3063_1477

3. UTP:L-glutamine amido-ligase (ADP-forming), EC 6.3.4.2
   H2O + ATP + L-Glutamine + UTP -> 2 H+ + ADP + Phosphate + L-Glutamate + CTP  (cytosol)
   Genes: k141_304_3063_1477

Subsystem: UTP and CTP dephosphorylation I